# Exopolysaccharide biosynthesis - Variovorax sp. PAMC26660
KEGG pathway vaz00543
Organism: Variovorax sp. PAMC26660 (Prokaryotes > Bacteria > Betaproteobacteria > Variovorax)
Derived from the reference map by orthology, which does not show that the pathway is active here.
Only part of this genome's gene assignments is listed here.
Class: Metabolism > Glycan biosynthesis and metabolism

Extracellular polysaccharides or exopolysaccharides (EPS) are diverse macromolecules synthesized by microorganisms and secreted into the surrounding environment. Major parts of biofilms for bacterial communities are formed by exopolysaccharides, such as colonic acid, alginate, Psl polysaccharide, poly-N-acetyl-glucosamine and vibrio polysaccharide. Other examples of EPSs include amylovoran and stewartan in plant-pathogenic bacteria, as well as industrially used xanthan.

## Genes
  cysE (H7F35_00385): serine O-acetyltransferase [K00640; EC 2.3.1.30]
  H7F35_30680: serine O-acetyltransferase [K00640; EC 2.3.1.30]
  pgaC (H7F35_15735): poly-beta-1,6-N-acetyl-D-glucosamine synthase [K11936; EC 2.4.1.-]
